Cardiolipin Biosynthesis CL(10:0/14:0/20:0/21:0) (SMP0599426)

Organism: Rattus norvegicus
Category: Metabolite Pathway / Metabolic
Propagated by homology from SMP0177565

Description
Cardiolipin (CL) is an important component of the inner mitochondrial membrane where it constitutes about 20% of the total lipid composition. It is essential for the optimal function of numerous enzymes that are involved in mitochondrial energy metabolism (Wikipedia). Cardiolipin biosynthesis occurs mainly in the mitochondria, but there also exists an alternative synthesis route for CDP-diacylglycerol that takes place in the endoplasmic reticulum. This second route may supplement this pathway. All membrane-localized enzymes are coloured dark green in the image. First, dihydroxyacetone phosphate (or glycerone phosphate) from glycolysis is used by the cytosolic enzyme glycerol-3-phosphate dehydrogenase [NAD(+)] to synthesize sn-glycerol 3-phosphate. Second, the mitochondrial outer membrane enzyme glycerol-3-phosphate acyltransferase esterifies an acyl-group to the sn-1 position of sn-glycerol 3-phosphate to form 1-acyl-sn-glycerol 3-phosphate (lysophosphatidic acid or LPA). Third, the enzyme 1-acyl-sn-glycerol-3-phosphate acyltransferase converts LPA into phosphatidic acid (PA or 1,2-diacyl-sn-glycerol 3-phosphate) by esterifying an acyl-group to the sn-2 position of the glycerol backbone. PA is then transferred to the inner mitochondrial membrane to continue cardiolipin synthesis. Fourth, magnesium-dependent phosphatidate cytidylyltransferase catalyzes the conversion of PA into CDP-diacylglycerol. Fifth, CDP-diacylglycerol--glycerol-3-phosphate 3-phosphatidyltransferase synthesizes phosphatidylglycerophosphate (PGP). Sixth, phosphatidylglycerophosphatase and protein-tyrosine phosphatase dephosphorylates PGP to form phosphatidylglycerol (PG). Last, cardiolipin synthase catalyzes the synthesis of cardiolipin by transferring a phosphatidyl group from a second CDP-diacylglycerol to PG. It requires a divalent metal cation cofactor.

References
PMID 15057822, PMID 22673903, PMID 15489334, PMID 15632090